One subsystem of Path2Models BMID000000140235, a genome-scale metabolic model of Bdellovibrio bacteriovorus (strain ATCC 15356 / DSM 50701 / NCIB 9529 / HD100): 4 reactions and 2 genes.
The model assigns no subsystems; reactions are grouped by the KEGG pathway of their KEGG reaction, so a group may be only a fragment of its pathway. Arrows are two-way because the pipeline did not curate directions.

reaction | equation | compartment | EC | gene rule | PMID
R07771 | AMP + a [lipoyl-carrier protein] N6-lipoyl-L-lysine <-> lipoyl-AMP(1-) + apoprotein | intracellular | 2.7.7.63 | BD_RS11440 | -
ATP:lipoate adenylyltransferase | H(+) + lipoate + ATP <-> diphosphate(3-) + lipoyl-AMP(1-) | intracellular | 2.7.7.63 | BD_RS11440 | -
lipoyl-[acp]:protein N6-lipoyltransferase | holo-[acyl-carrier protein] + a [lipoyl-carrier protein] N6-lipoyl-L-lysine <-> Lipoyl-[acp] + apoprotein | intracellular | 2.3.1.181 | lipB | -
octanoyl-[acp]:protein N6-octanoyltransferase | apoprotein + octanoyl-[acyl-carrier protein] <-> Protein N6-(octanoyl)lysine + holo-[acyl-carrier protein] | intracellular | 2.3.1.181 | lipB | -

Subsystem: Lipoic acid metabolism